Genome-scale model of Yarrowia lipolytica W29 (yhong075-sketch/iyali26_gem): Fatty acid elongation
Organism: Yarrowia lipolytica
34 reactions and 6 genes.

reaction | equation | compartment | EC | gene rule | PMID
fatty-acid--CoA ligase (decanoate) | CoA + ATP + decanoate => decanoyl-CoA + AMP + diphosphate | peroxisome | 6.2.1.3, 6.2.1.2 | YALI1_E19172g [YALI1E19172g] | -
fatty-acid--CoA ligase (dodecanoate) | CoA + ATP + laurate => lauroyl-CoA + AMP + diphosphate | peroxisome | - | YALI1_E19172g [YALI1E19172g] | -
fatty-acid--CoA ligase (hexadecanoate) | CoA + ATP + palmitate => palmitoyl-CoA + AMP + diphosphate | peroxisome | 6.2.1.3 | YALI1_E19172g [YALI1E19172g] | -
fatty-acid--CoA ligase (octanoate) | CoA + ATP + octanoate => octanoyl-CoA + AMP + diphosphate | peroxisome | 6.2.1.3, 6.2.1.2, 6.2.1.1 | YALI1_E19172g [YALI1E19172g] | -
fatty-acid--CoA ligase (tetradecanoate) | CoA + ATP + myristate => myristoyl-CoA + AMP + diphosphate | peroxisome | 6.2.1.3, 6.2.1.- | YALI1_E19172g [YALI1E19172g] | -
elongase I (3-oxotetradecanoyl-CoA) | lauroyl-CoA + malonyl-CoA => CoA + CO2 + 3-oxotetradecanoyl-CoA | endosomal membrane | 2.3.1.199, 2.3.1.- | YALI1_B26350g [YALI1B26350g] | -
B-ketoacyl-CoA reductase ((S)-3-hydroxytetradecanoyl-CoA) | H+_p+1 + 3-oxotetradecanoyl-CoA + NADPH => NADP(+)_C21H28N7O17P3 + (S)-3-hydroxytetradecanoyl-CoA | endosomal membrane | 1.1.1.330 | COBRAProtein882 [YALI1A06453g] | -
B-hydroxyacyl-CoA dehydratase (trans-tetradec-2-enoyl-CoA) | (S)-3-hydroxytetradecanoyl-CoA <=> H2O + trans-tetradec-2-enoyl-CoA + 4 H+_p+1 | endosomal membrane | 4.2.1.74, 4.2.1.134 | YALI1_F15781g [YALI1F15781g] | -
trans-2-enoyl-CoA reductase (n-C14:0CoA) | 5 H+_p+1 + NADPH + trans-tetradec-2-enoyl-CoA => myristoyl-CoA + NADP(+)_C21H28N7O17P3 | endosomal membrane | 1.3.1.93 | YALI1_A05116g [YALI1A05116g] | -
elongase I (3-oxopalmitoyl-CoA) | malonyl-CoA + myristoyl-CoA => 4 H+_p+1 + CoA + CO2 + 3-oxopalmitoyl-CoA | endosomal membrane | 2.3.1.199, 2.3.1.- | YALI1_B26350g [YALI1B26350g] | -
B-ketoacyl-CoA reductase ((S)-3-hydroxypalmitoyl-CoA) | 5 H+_p+1 + 3-oxopalmitoyl-CoA + NADPH => NADP(+)_C21H28N7O17P3 + (S)-3-hydroxypalmitoyl-CoA | endosomal membrane | 1.1.1.330 | COBRAProtein882 [YALI1A06453g] | -
B-hydroxyacyl-CoA dehydratase (trans-hexadec-2-enoyl-CoA) | (S)-3-hydroxypalmitoyl-CoA <=> H2O + trans-hexadec-2-enoyl-CoA | endosomal membrane | 4.2.1.74, 4.2.1.134 | YALI1_F15781g [YALI1F15781g] | -
trans-2-enoyl-CoA reductase (n-C16:0CoA) | H+_p+1 + NADPH + trans-hexadec-2-enoyl-CoA => palmitoyl-CoA + NADP(+)_C21H28N7O17P3 | endosomal membrane | 1.3.1.93 | YALI1_A05116g [YALI1A05116g] | -
elongase II (3-oxooctadecanoyl-CoA) | malonyl-CoA + palmitoyl-CoA => CoA + CO2 + 3-oxooctadecanoyl-CoA | endosomal membrane | 2.3.1.199, 2.3.1.- | YALI1_B26350g [YALI1B26350g] | -
B-ketoacyl-CoA reductase (3-hydroxyoctadecanoyl-CoA) | H+_p+1 + 3-oxooctadecanoyl-CoA + NADPH => NADP(+)_C21H28N7O17P3 + 3-hydroxyoctadecanoyl-CoA | endosomal membrane | 1.1.1.330 | COBRAProtein882 [YALI1A06453g] | -
B-hydroxyacyl-CoA dehydratase (trans-octadec-2-enoyl-CoA) | 3-hydroxyoctadecanoyl-CoA <=> H2O + trans-octadec-2-enoyl-CoA | endosomal membrane | 4.2.1.74, 4.2.1.134 | YALI1_F15781g [YALI1F15781g] | -
trans-2-enoyl-CoA reductase (n-C18:0CoA) | H+_p+1 + NADPH + trans-octadec-2-enoyl-CoA => stearoyl-CoA + NADP(+)_C21H28N7O17P3 | endosomal membrane | 1.3.1.93 | YALI1_A05116g [YALI1A05116g] | -
elongase II or III (3-oxoicosanoyl-CoA) | malonyl-CoA + stearoyl-CoA => CoA + CO2 + 3-oxoicosanoyl-CoA | endosomal membrane | 2.3.1.199, 2.3.1.- | YALI1_B26350g [YALI1B26350g] | -
B-ketoacyl-CoA reductase (3-hydroxyicosanoyl-CoA) | H+_p+1 + 3-oxoicosanoyl-CoA + NADPH => NADP(+)_C21H28N7O17P3 + 3-hydroxyicosanoyl-CoA | endosomal membrane | 1.1.1.330 | COBRAProtein882 [YALI1A06453g] | -
B-hydroxyacyl-CoA dehydratase (trans-icos-2-enoyl-CoA) | 3-hydroxyicosanoyl-CoA <=> H2O + trans-icos-2-enoyl-CoA | endosomal membrane | 4.2.1.74, 4.2.1.134 | YALI1_F15781g [YALI1F15781g] | -
trans-2-enoyl-CoA reductase (n-C20:0CoA) | H+_p+1 + NADPH + trans-icos-2-enoyl-CoA => icosanoyl-CoA + NADP(+)_C21H28N7O17P3 | endosomal membrane | 1.3.1.93 | YALI1_A05116g [YALI1A05116g] | -
elongase II or III (3-oxodocosanoyl-CoA) | H+_p+1 + malonyl-CoA + icosanoyl-CoA => CoA + CO2 + 3-oxodocosanoyl-CoA | endosomal membrane | 2.3.1.199, 2.3.1.- | YALI1_B26350g [YALI1B26350g] | -
B-ketoacyl-CoA reductase (3-hydroxydocosanoyl-CoA) | H+_p+1 + 3-oxodocosanoyl-CoA + NADPH => NADP(+)_C21H28N7O17P3 + 3-hydroxydocosanoyl-CoA | endosomal membrane | 1.1.1.330 | COBRAProtein882 [YALI1A06453g] | -
B-hydroxyacyl-CoA dehydratase (trans-docos-2-enoyl-CoA) | 3-hydroxydocosanoyl-CoA <=> H2O + trans-docos-2-enoyl-CoA | endosomal membrane | 4.2.1.74, 4.2.1.134 | YALI1_F15781g [YALI1F15781g] | -
trans-2-enoyl-CoA reductase (n-C22:0CoA) | H+_p+1 + NADPH + trans-docos-2-enoyl-CoA => docosanoyl-CoA + NADP(+)_C21H28N7O17P3 | endosomal membrane | 1.3.1.93 | YALI1_A05116g [YALI1A05116g] | -
elongase II or III (3-oxotetracosanoyl-CoA) | malonyl-CoA + docosanoyl-CoA => CoA + CO2 + 3-oxotetracosanoyl-CoA | endosomal membrane | 2.3.1.199, 2.3.1.- | YALI1_B26350g [YALI1B26350g] | -
B-ketoacyl-CoA reductase (3-hydroxytetracosanoyl-CoA) | H+_p+1 + 3-oxotetracosanoyl-CoA + NADPH => NADP(+)_C21H28N7O17P3 + 3-hydroxytetracosanoyl-CoA | endosomal membrane | 1.1.1.330 | COBRAProtein882 [YALI1A06453g] | -
B-hydroxyacyl-CoA dehydratase (trans-tetracos-2-enoyl-CoA) | 3-hydroxytetracosanoyl-CoA <=> H2O + trans-tetracos-2-enoyl-CoA | endosomal membrane | 4.2.1.74, 4.2.1.134 | YALI1_F15781g [YALI1F15781g] | -
trans-2-enoyl-CoA reductase (n-C24:0CoA) | H+_p+1 + NADPH + trans-tetracos-2-enoyl-CoA => tetracosanoyl-CoA + NADP(+)_C21H28N7O17P3 | endosomal membrane | 1.3.1.93 | YALI1_A05116g [YALI1A05116g] | -
elongase III (3-oxohexacosanoyl-CoA) | malonyl-CoA + tetracosanoyl-CoA => CoA + CO2 + 3-oxohexacosanoyl-CoA | endosomal membrane | 2.3.1.199, 2.3.1.- | YALI1_B26350g [YALI1B26350g] | -
B-ketoacyl-CoA reductase ((S)-3-hydroxyhexacosanoyl-CoA) | H+_p+1 + 3-oxohexacosanoyl-CoA + NADPH => NADP(+)_C21H28N7O17P3 + (S)-3-hydroxyhexacosanoyl-CoA | endosomal membrane | 1.1.1.330 | COBRAProtein882 [YALI1A06453g] | -
B-hydroxyacyl-CoA dehydratase (trans-hexacos-2-enoyl-CoA) | (S)-3-hydroxyhexacosanoyl-CoA <=> H2O + trans-hexacos-2-enoyl-CoA | endosomal membrane | 4.2.1.74, 4.2.1.134 | YALI1_F15781g [YALI1F15781g] | -
trans-2-enoyl-CoA reductase (n-C26:0CoA) | H+_p+1 + NADPH + trans-hexacos-2-enoyl-CoA => NADP(+)_C21H28N7O17P3 + hexacosanoyl-CoA | endosomal membrane | 1.3.1.93 | YALI1_A05116g [YALI1A05116g] | -
oleoyl-CoA desaturase (n-C18:1CoA - n-C18:2CoA), ER membrane | oleoyl-CoA + oxygen + NADH => 2 H2O + NAD + linoleoyl-CoA | endosomal membrane | 1.14.19.1 | YALI1_C07638g [YALI1C07638g] | -

Genes: YALI1_E19172g, YALI1_B26350g, COBRAProtein882, YALI1_F15781g, YALI1_A05116g, YALI1_C07638g